One subsystem of RAW264_7_v3 (chebaleksandr/MACROPHAGE_BI_2018), a genome-scale metabolic model of Mus musculus: 10 reactions and 22 genes.

1. Glyoxylate oxidase
   Glyoxylate + H2O + NAD+ => 2 H+ + NADH + Oxalate  (cytoplasm)
   Genes: (Ldha) or (Uevld) or (Ldhb and Ldha) or (Ldhd) or (Ldhal6b) or (Ldhb) or (S0001) or (Ldhc) or (Ldhd) or (Ldhc)

2. Glycolate dehydrogenase (NADP), EC 1.1.1.79
   Glyoxylate + H+ + NADPH => Glycolate + NADP+  (cytoplasm)
   Genes: Grhpr

3. (S)-2-hydroxy-acid oxidase, EC 1.1.3.15
   Glycolate + O2 => Glyoxylate + Hydrogen peroxide  (peroxisome)
   Genes: (Hao2) or (Hao1) or (Hao2)

4. Hydroxypyruvate decarboxylase, EC 4.1.1.40
   H+ + Hydroxypyruvate => CO2 + Glycolaldehyde  (cytoplasm)

5. D-Fructose 1-phosphate D-glyceraldehyde-3-phosphate-lyase, EC 4.1.2.19
   D-Xylulose 1-phosphate <=> Dihydroxyacetone phosphate + Glycolaldehyde  (cytoplasm)
   Genes: (Aldoa) or (Aldob) or (Aldoa) or (Aldoc) or (Aldoa)

6. Glycolaldehyde dehydrogenase, EC 1.2.1.21
   Glycolaldehyde + H2O + NAD+ => Glycolate + 2 H+ + NADH  (cytoplasm)
   Genes: (Aldh3a1) or (Aldh9a1) or (Aldh1a2) or (Aldh3a2) or (S0001) or (Aldh1a2) or (Aldh3b1) or (Aldh1a1) or (Aldh1a2) or (Aldh7a1) or (Aldh1a3)

7. Hydroxypyruvate reductase (NADH)
   H+ + Hydroxypyruvate + NADH => (S)-Glycerate + NAD+  (cytoplasm)
   Genes: (Ldhc) or (Ldhd) or (Ldhb) or (S0001) or (Ldhb and Ldha) or (Ldhal6b) or (Ldha) or (Ldhd) or (Ldhc)

8. Hydroxypyruvate reductase (NADPH), EC 1.1.1, 1.1.1.79, 1.1.1.81
   H+ + Hydroxypyruvate + NADPH => (R)-Glycerate + NADP+  (cytoplasm)
   Genes: Grhpr

9. Glycerate kinase, EC 2.7.1.165, 2.7.1.31
   ATP + (R)-Glycerate => D-Glycerate 2-phosphate + ADP + H+  (cytoplasm)

10. Ketohexokinase (D-xylulose)
   ATP + D-Xylulose => ADP + H+ + D-Xylulose 1-phosphate  (cytoplasm)
   Genes: (Khk) or (Khk)

Subsystem: Glyoxylate and Dicarboxylate Metabolism